Peroxisome in Rhodotorula toruloides NP11
Subsystem of Rhodosporidium toruloides-GEM_v1.3.0 (ranaabarghout/kinGEMs), a genome-scale metabolic model of Rhodotorula toruloides NP11. It holds 68 reactions and 16 genes.
The model file names no subsystems; reactions are grouped by the subsystem or pathway that their identifiers have in BiGG, VMH, KEGG or MetaCyc, so a group may be only a fragment of its pathway.

1. acetyl-CoA C-acyltransferase (palmitoyl-CoA) (r_0100), EC 2.3.1.16
   3-oxooctadecanoyl-CoA + CoA => acetyl-CoA + palmitoyl-CoA  (peroxisome)
   Genes: RHTO_00300 or RHTO_02848 or RHTO_07118
   Note: Included by getModelFromHomology

2. carnitine O-acetyltransferase (r_0253), EC 2.3.1.7
   (R)-carnitine + acetyl-CoA => CoA + O-acetylcarnitine  (peroxisome)
   Genes: RHTO_01064
   Note: Included by getModelFromHomology

3. acyl-CoA oxidase (hexadecanoyl-CoA) (r_0123), EC 1.3.3.6
   oxygen + palmitoyl-CoA => hexadec-2-enoyl-CoA + hydrogen peroxide  (peroxisome)
   Genes: RHTO_03890
   Note: Included by getModelFromHomology

4. acetyl-CoA C-acyltransferase (tetracosanoyl-CoA) (r_0101), EC 2.3.1.16
   3-oxohexacosanoyl-CoA + CoA => acetyl-CoA + tetracosanoyl-CoA  (peroxisome)
   Genes: RHTO_00300 or RHTO_02848 or RHTO_07118
   Note: Included by getModelFromHomology

5. acyl-CoA oxidase (tetracosanoyl-CoA) (r_2241), EC 1.3.3.6
   oxygen + tetracosanoyl-CoA => hydrogen peroxide + trans-tetracos-2-enoyl-CoA  (peroxisome)
   Genes: RHTO_03890
   Note: Included by getModelFromHomology

6. acetyl-CoA C-acyltransferase (myristoyl-CoA) (r_0102), EC 2.3.1.16
   3-oxopalmitoyl-CoA + CoA => acetyl-CoA + myristoyl-CoA  (peroxisome)
   Genes: RHTO_00300 or RHTO_02848 or RHTO_07118
   Note: Included by getModelFromHomology

7. acyl-CoA oxidase (tetradecanoyl-CoA) (r_0125), EC 1.3.3.6
   myristoyl-CoA + oxygen => hydrogen peroxide + trans-tetradec-2-enoyl-CoA  (peroxisome)
   Genes: RHTO_03890
   Note: Included by getModelFromHomology

8. acetyl-CoA C-acyltransferase (lauroyl-CoA) (r_0105), EC 2.3.1.16
   3-oxotetradecanoyl-CoA + CoA => acetyl-CoA + lauroyl-CoA  (peroxisome)
   Genes: RHTO_00300 or RHTO_02848 or RHTO_07118
   Note: Included by getModelFromHomology

9. acyl-CoA oxidase (dodecanoyl-CoA) (r_0121), EC 1.3.3.6
   lauroyl-CoA + oxygen => hydrogen peroxide + trans-dodec-2-enoyl-CoA  (peroxisome)
   Genes: RHTO_03890
   Note: Included by getModelFromHomology

10. acetyl-CoA C-acyltransferase (octanoyl-CoA) (r_0106), EC 2.3.1.16
   3-oxodecanoyl-CoA + CoA => acetyl-CoA + octanoyl-CoA  (peroxisome)
   Genes: RHTO_00300 or RHTO_02848 or RHTO_07118
   Note: Included by getModelFromHomology

11. acyl-CoA oxidase (octanoyl-CoA) (r_2238), EC 1.3.3.6
   octanoyl-CoA + oxygen => hydrogen peroxide + trans-oct-2-enoyl-CoA  (peroxisome)
   Genes: RHTO_03890
   Note: Included by getModelFromHomology

12. acetyl-CoA C-acyltransferase (decanoyl-CoA) (r_0107), EC 2.3.1.16
   3-oxolauroyl-CoA + CoA => acetyl-CoA + decanoyl-CoA  (peroxisome)
   Genes: RHTO_00300 or RHTO_02848 or RHTO_07118
   Note: Included by getModelFromHomology

13. acyl-CoA oxidase (decanoyl-CoA) (r_0120), EC 1.3.3.6
   decanoyl-CoA + oxygen => hydrogen peroxide + trans-dec-2-enoyl-CoA  (peroxisome)
   Genes: RHTO_03890
   Note: Included by getModelFromHomology

14. alanine glyoxylate aminotransferase (r_0156), EC 2.6.1.44
   glyoxylate + L-alanine => L-glycine + pyruvate  (cytoplasm)
   Genes: RHTO_05191
   Note: Included by getModelFromHomology

15. carnitine O-acetyltransferase (r_0252), EC 2.3.1.7
   (R)-carnitine + acetyl-CoA => CoA + O-acetylcarnitine  (cytoplasm)
   Genes: RHTO_01903
   Note: Included by getModelFromHomology

16. carnitine O-acetyltransferase (r_0254), EC 2.3.1.7
   CoA + O-acetylcarnitine => (R)-carnitine + acetyl-CoA  (mitochondrion)
   Genes: RHTO_01064
   Note: Included by getModelFromHomology

17. catalase (r_0255), EC 1.11.1.6
   2 hydrogen peroxide => 2 H2O + oxygen  (cytoplasm)
   Genes: RHTO_01370
   Note: Included by getModelFromHomology

18. catalase (r_0256), EC 1.11.1.6
   2 hydrogen peroxide => 2 H2O + oxygen  (peroxisome)
   Genes: RHTO_01370 or RHTO_02929
   Note: Included by getModelFromHomology

19. isocitrate dehydrogenase (NADP) (r_0659), EC 1.1.1.42
   isocitrate + NADP(+) => 2-oxoglutarate + CO2 + NADPH  (cytoplasm)
   Genes: RHTO_04315
   Note: Included by getModelFromHomology

20. mevalonate kinase (atp) (r_0735), EC 2.7.1.36
   (R)-mevalonate + ATP => (R)-5-phosphomevalonic acid + ADP + H+  (cytoplasm)
   Genes: RHTO_02122
   Note: Identified by MENECO to produce biomass components

21. mevalonate kinase (ctp) (r_0736), EC 2.7.1.36
   (R)-mevalonate + CTP => (R)-5-phosphomevalonic acid + CDP + H+  (cytoplasm)
   Genes: RHTO_02122
   Note: Identified by MENECO to produce biomass components

22. mevalonate kinase (gtp) (r_0737), EC 2.7.1.36
   (R)-mevalonate + GTP => (R)-5-phosphomevalonic acid + GDP + H+  (cytoplasm)
   Genes: RHTO_02122
   Note: Identified by MENECO to produce biomass components

23. mevalonate kinase (UTP) (r_0738), EC 2.7.1.36
   (R)-mevalonate + UTP => (R)-5-phosphomevalonic acid + H+ + UDP  (cytoplasm)
   Genes: RHTO_02122
   Note: Identified by MENECO to produce biomass components

24. NAD diphosphatase (r_0764), EC 3.6.1.22
   H2O + NAD => AMP + 2 H+ + NMN  (peroxisome)
   Genes: RHTO_04835
   Note: Included by getModelFromHomology

25. isocitrate dehydrogenase (r_2131), EC 1.1.1.42
   isocitrate + NADP(+) => 2-oxoglutarate + CO2 + NADPH  (mitochondrion)
   Genes: RHTO_04315
   Note: Included by getModelFromHomology

26. fatty acyl-CoA transport via ABC system (C12:0) (r_2219)
   ATP [cytoplasm] + H2O [cytoplasm] + lauroyl-CoA [cytoplasm] => ADP [cytoplasm] + H+ [cytoplasm] + lauroyl-CoA [peroxisome] + phosphate [cytoplasm]
   Genes: RHTO_06195 and RHTO_04105
   Note: Identified from homology to Yarrowia lipolytica

27. fatty acyl-CoA transport via ABC system (C14:0) (r_2220)
   ATP [cytoplasm] + H2O [cytoplasm] + myristoyl-CoA [cytoplasm] => ADP [cytoplasm] + H+ [cytoplasm] + myristoyl-CoA [peroxisome] + phosphate [cytoplasm]
   Genes: RHTO_06195 and RHTO_04105
   Note: Identified from homology to Yarrowia lipolytica

28. fatty acyl-CoA transport via ABC system (C16:0) (r_2221)
   ATP [cytoplasm] + H2O [cytoplasm] + palmitoyl-CoA [cytoplasm] => ADP [cytoplasm] + H+ [cytoplasm] + palmitoyl-CoA [peroxisome] + phosphate [cytoplasm]
   Genes: RHTO_06195 and RHTO_04105
   Note: Identified from homology to Yarrowia lipolytica

29. fatty acyl-CoA transport via ABC system (C16:1) (r_2222)
   ATP [cytoplasm] + H2O [cytoplasm] + palmitoleoyl-CoA(4-) [cytoplasm] => ADP [cytoplasm] + H+ [cytoplasm] + phosphate [cytoplasm] + palmitoleoyl-CoA(4-) [peroxisome]
   Genes: RHTO_06195 and RHTO_04105
   Note: Identified from homology to Yarrowia lipolytica

30. acyl-CoA oxidase (palmitoleoyl-CoA) (r_2242), EC 1.3.3.6
   oxygen + palmitoleoyl-CoA(4-) => hydrogen peroxide + trans-2,cis-9-hexadecadienoyl-CoA  (peroxisome)
   Genes: RHTO_03890
   Note: Included by getModelFromHomology

31. fatty acyl-CoA transport via ABC system (C18:0) (r_2223)
   ATP [cytoplasm] + H2O [cytoplasm] + stearoyl-CoA [cytoplasm] => ADP [cytoplasm] + H+ [cytoplasm] + phosphate [cytoplasm] + stearoyl-CoA [peroxisome]
   Genes: RHTO_06195 and RHTO_04105
   Note: Identified from homology to Yarrowia lipolytica

32. acyl-CoA oxidase (octadecanoyl-CoA) (r_0124), EC 1.3.3.6
   oxygen + stearoyl-CoA => hydrogen peroxide + trans-octadec-2-enoyl-CoA  (peroxisome)
   Genes: RHTO_03890
   Note: Included by getModelFromHomology

33. fatty acyl-CoA transport via ABC system (C18:1) (r_2224)
   ATP [cytoplasm] + H2O [cytoplasm] + oleoyl-CoA [cytoplasm] => ADP [cytoplasm] + H+ [cytoplasm] + oleoyl-CoA [peroxisome] + phosphate [cytoplasm]
   Genes: RHTO_06195 and RHTO_04105
   Note: Identified from homology to Yarrowia lipolytica

34. acyl-CoA oxidase (oleoyl-CoA) (r_2245), EC 1.3.3.6
   oleoyl-CoA + oxygen => hydrogen peroxide + trans-2,cis-9-octadecadienoyl-CoA  (peroxisome)
   Genes: RHTO_03890
   Note: Included by getModelFromHomology

35. fatty acyl-CoA transport via ABC system (C20:0) (r_2225)
   ATP [cytoplasm] + H2O [cytoplasm] + icosanoyl-CoA [cytoplasm] => ADP [cytoplasm] + H+ [cytoplasm] + phosphate [cytoplasm] + icosanoyl-CoA [peroxisome]
   Genes: RHTO_06195 and RHTO_04105
   Note: Identified from homology to Yarrowia lipolytica

36. acyl-CoA oxidase (icosanoyl-CoA) (r_2239), EC 1.3.3.6
   oxygen + icosanoyl-CoA => hydrogen peroxide + trans-icos-2-enoyl-CoA  (peroxisome)
   Genes: RHTO_03890
   Note: Included by getModelFromHomology

37. fatty acyl-CoA transport via ABC system (C22:0) (r_2226)
   ATP [cytoplasm] + H2O [cytoplasm] + docosanoyl-CoA [cytoplasm] => ADP [cytoplasm] + H+ [cytoplasm] + phosphate [cytoplasm] + docosanoyl-CoA [peroxisome]
   Genes: RHTO_06195 and RHTO_04105
   Note: Identified from homology to Yarrowia lipolytica

38. acyl-CoA oxidase (docosanoyl-CoA) (r_2240), EC 1.3.3.6
   oxygen + docosanoyl-CoA => hydrogen peroxide + trans-docos-2-enoyl-CoA  (peroxisome)
   Genes: RHTO_03890
   Note: Included by getModelFromHomology

39. fatty acyl-CoA transport via ABC system (C24:0) (r_2227)
   ATP [cytoplasm] + H2O [cytoplasm] + tetracosanoyl-CoA [cytoplasm] => ADP [cytoplasm] + H+ [cytoplasm] + phosphate [cytoplasm] + tetracosanoyl-CoA [peroxisome]
   Genes: RHTO_06195 and RHTO_04105
   Note: Identified from homology to Yarrowia lipolytica

40. fatty acyl-CoA transport via ABC system (C26:0) (r_2228)
   ATP [cytoplasm] + H2O [cytoplasm] + hexacosanoyl-CoA [cytoplasm] => ADP [cytoplasm] + H+ [cytoplasm] + hexacosanoyl-CoA [peroxisome] + phosphate [cytoplasm]
   Genes: RHTO_06195 and RHTO_04105
   Note: Identified from homology to Yarrowia lipolytica

41. acyl-CoA oxidase (hexacosanoyl-CoA) (r_0122), EC 1.3.3.6
   hexacosanoyl-CoA + oxygen => hydrogen peroxide + trans-hexacos-2-enoyl-CoA  (peroxisome)
   Genes: RHTO_03890
   Note: Included by getModelFromHomology

42. acetyl-CoA C-acyltransferase (acetyl-CoA) (r_2283), EC 2.3.1.16
   CoA + acetoacetyl-CoA => 2 acetyl-CoA  (peroxisome)
   Genes: RHTO_00300 or RHTO_02848 or RHTO_07118
   Note: Included by getModelFromHomology

43. acetyl-CoA C-acyltransferase (butanoyl-CoA) (r_2284), EC 2.3.1.16
   CoA + 3-oxohexanoyl-CoA => acetyl-CoA + butanoyl-CoA  (peroxisome)
   Genes: RHTO_00300 or RHTO_02848 or RHTO_07118
   Note: Included by getModelFromHomology

44. acyl-CoA oxidase (butanoyl-CoA) (r_2236), EC 1.3.3.6
   oxygen + butanoyl-CoA => hydrogen peroxide + but-2-enoyl-CoA  (peroxisome)
   Genes: RHTO_03890
   Note: Included by getModelFromHomology

45. acetyl-CoA C-acyltransferase (hexanoyl-CoA) (r_2285), EC 2.3.1.16
   CoA + 3-oxooctanoyl-CoA => acetyl-CoA + hexanoyl-CoA  (peroxisome)
   Genes: RHTO_00300 or RHTO_02848 or RHTO_07118
   Note: Included by getModelFromHomology

46. acyl-CoA oxidase (hexanoyl-CoA) (r_2237), EC 1.3.3.6
   oxygen + hexanoyl-CoA => hydrogen peroxide + trans-hex-2-enoyl-CoA  (peroxisome)
   Genes: RHTO_03890
   Note: Included by getModelFromHomology

47. acetyl-CoA C-acyltransferase (stearoyl-CoA) (r_2286), EC 2.3.1.16
   CoA + 3-oxoicosanoyl-CoA => acetyl-CoA + stearoyl-CoA  (peroxisome)
   Genes: RHTO_00300 or RHTO_02848 or RHTO_07118
   Note: Included by getModelFromHomology

48. acetyl-CoA C-acyltransferase (icosanoyl-CoA) (r_2287), EC 2.3.1.16
   CoA + 3-oxodocosanoyl-CoA => acetyl-CoA + icosanoyl-CoA  (peroxisome)
   Genes: RHTO_00300 or RHTO_02848 or RHTO_07118
   Note: Included by getModelFromHomology

49. acetyl-CoA C-acyltransferase (docosanoyl-CoA) (r_2288), EC 2.3.1.16
   CoA + 3-oxotetracosanoyl-CoA => acetyl-CoA + docosanoyl-CoA  (peroxisome)
   Genes: RHTO_00300 or RHTO_02848 or RHTO_07118
   Note: Included by getModelFromHomology

50. acetyl-CoA C-acyltransferase (cis-tetradec-7-enoyl-CoA) (r_2289), EC 2.3.1.16
   CoA + 3-oxo-cis-hexadec-9-enoyl-CoA => acetyl-CoA + cis-tetradec-7-enoyl-CoA  (peroxisome)
   Genes: RHTO_00300 or RHTO_02848 or RHTO_07118
   Note: Included by getModelFromHomology

51. acyl-CoA oxidase (cis-tetradec-7-enoyl-CoA) (r_2243), EC 1.3.3.6
   oxygen + cis-tetradec-7-enoyl-CoA => hydrogen peroxide + trans-2,cis-7-tetradecadienoyl-CoA  (peroxisome)
   Genes: RHTO_03890
   Note: Included by getModelFromHomology

52. acetyl-CoA C-acyltransferase (cis-dodec-5-enoyl-CoA) (r_2290), EC 2.3.1.16
   CoA + 3-oxo-cis-tetradec-7-enoyl-CoA => acetyl-CoA + cis-dodec-5-enoyl-CoA  (peroxisome)
   Genes: RHTO_00300 or RHTO_02848 or RHTO_07118
   Note: Included by getModelFromHomology

53. acyl-CoA oxidase (cis-dodec-5-enoyl-CoA) (r_2244), EC 1.3.3.6
   oxygen + cis-dodec-5-enoyl-CoA => hydrogen peroxide + trans-2,cis-5-dodecadienoyl-CoA  (peroxisome)
   Genes: RHTO_03890
   Note: Included by getModelFromHomology

54. delta3,delta2-enoyl-CoA isomerase (trans-2,cis-5-dodecadienoyl-CoA) (r_2296), EC 5.3.3.8
   trans-2,cis-5-dodecadienoyl-CoA => trans-3,cis-5-dodecadienoyl-CoA  (peroxisome)
   Genes: RHTO_06842
   Note: Included by getModelFromHomology

55. acetyl-CoA C-acyltransferase (cis-dec-3-enoyl-CoA) (r_2291), EC 2.3.1.16
   CoA + 3-oxo-cis-dodec-5-enoyl-CoA => acetyl-CoA + cis-dec-3-enoyl-CoA  (peroxisome)
   Genes: RHTO_00300 or RHTO_02848 or RHTO_07118
   Note: Included by getModelFromHomology

56. delta3,delta2-enoyl-CoA isomerase (cis-dec-3-enoyl-CoA) (r_2295), EC 5.3.3.8
   cis-dec-3-enoyl-CoA => trans-dec-2-enoyl-CoA  (peroxisome)
   Genes: RHTO_06842
   Note: Included by getModelFromHomology

57. acetyl-CoA C-acyltransferase (cis-hexadec-7-enoyl-CoA) (r_2292), EC 2.3.1.16
   CoA + 3-oxo-cis-octadec-9-enoyl-CoA => acetyl-CoA + cis-hexadec-7-enoyl-CoA  (peroxisome)
   Genes: RHTO_00300 or RHTO_02848 or RHTO_07118
   Note: Included by getModelFromHomology

58. acyl-CoA oxidase (cis-hexadec-7-enoyl-CoA) (r_2246), EC 1.3.3.6
   oxygen + cis-hexadec-7-enoyl-CoA => hydrogen peroxide + trans-2,cis-7-hexadecadienoyl-CoA  (peroxisome)
   Genes: RHTO_03890
   Note: Included by getModelFromHomology

59. acetyl-CoA C-acyltransferase (cis-tetradec-5-enoyl-CoA) (r_2293), EC 2.3.1.16
   CoA + 3-oxo-cis-hexadec-7-enoyl-CoA => acetyl-CoA + cis-tetradec-5-enoyl-CoA  (peroxisome)
   Genes: RHTO_00300 or RHTO_02848 or RHTO_07118
   Note: Included by getModelFromHomology

60. acyl-CoA oxidase (cis-tetradec-5-enoyl-CoA) (r_2247), EC 1.3.3.6
   oxygen + cis-tetradec-5-enoyl-CoA => hydrogen peroxide + trans-2,cis-5-tetradecadienoyl-CoA  (peroxisome)
   Genes: RHTO_03890
   Note: Included by getModelFromHomology

61. delta3,delta2-enoyl-CoA isomerase (trans-2,cis-5-tetradecadienoyl-CoA) (r_2299), EC 5.3.3.8
   trans-2,cis-5-tetradecadienoyl-CoA => trans-3,cis-5-tetradecadienoyl-CoA  (peroxisome)
   Genes: RHTO_06842
   Note: Included by getModelFromHomology

62. acetyl-CoA C-acyltransferase (cis-dodec-3-enoyl-CoA) (r_2294), EC 2.3.1.16
   CoA + 3-oxo-cis-tetradec-5-enoyl-CoA => acetyl-CoA + cis-dodec-3-enoyl-CoA  (peroxisome)
   Genes: RHTO_00300 or RHTO_02848 or RHTO_07118
   Note: Included by getModelFromHomology

63. delta3,delta2-enoyl-CoA isomerase (cis-dodec-3-enoyl-CoA) (r_2298), EC 5.3.3.8
   cis-dodec-3-enoyl-CoA => trans-dodec-2-enoyl-CoA  (peroxisome)
   Genes: RHTO_06842
   Note: Included by getModelFromHomology

64. 2,4-dienoyl-CoA reductase (trans-2,trans-4-dodecadienoyl-CoA) (r_2303), EC 1.3.1.34
   H+ + NADPH + trans-2,trans-4-dodecadienoyl-CoA => NADP(+) + trans-dodec-3-enoyl-CoA  (peroxisome)
   Genes: RHTO_06252
   Note: Included by getModelFromHomology

65. isocitrate dehydrogenase (NADP+), peroxisomal (r_0661), EC 1.1.1.42
   isocitrate + NADP(+) => 2-oxoglutarate + CO2 + NADPH  (peroxisome)
   Genes: RHTO_04315
   Note: Included by getModelFromHomology

66. delta3,delta2-enoyl-CoA isomerase (trans-dodec-3-enoyl-CoA) (r_2297), EC 5.3.3.8
   trans-dodec-3-enoyl-CoA => trans-dodec-2-enoyl-CoA  (peroxisome)
   Genes: RHTO_06842
   Note: Included by getModelFromHomology

67. 2,4-dienoyl-CoA reductase (trans-2,trans-4-tetradecadienoyl-CoA) (r_2304), EC 1.3.1.34
   H+ + NADPH + trans-2,trans-4-tetradecadienoyl-CoA => NADP(+) + trans-tetradec-3-enoyl-CoA  (peroxisome)
   Genes: RHTO_06252
   Note: Included by getModelFromHomology

68. delta3,delta2-enoyl-CoA isomerase (trans-tetradec-3-enoyl-CoA) (r_2300), EC 5.3.3.8
   trans-tetradec-3-enoyl-CoA => trans-tetradec-2-enoyl-CoA  (peroxisome)
   Genes: RHTO_06842
   Note: Included by getModelFromHomology